Pathway: Pinene, camphor and geraniol degradation - Staphylococcus aureus subsp. aureus CN1 (CA-MRSA)
KEGG pathway saun00907
Organism: Staphylococcus aureus subsp. aureus CN1 (CA-MRSA) (Prokaryotes > Bacteria > Bacilli > Staphylococcus)
Genes are placed on KEGG's reference pathway by orthology. The organism may not use every step.
Class: Metabolism > Metabolism of terpenoids and polyketides

[Reactions]
- 7-Methyl-3-oxo-6-octenoyl-CoA => 5-Methylhex-4-enoyl-CoA. 7-Methyl-3-oxo-6-octenoyl-CoA + CoA <=> 5-Methylhex-4-enoyl-CoA + Acetyl-CoA (R08091, EC 2.3.1.16). Catalysed by acetyl-CoA acyltransferase: SAKOR_00206.
- 5-Methyl-3-oxo-4-hexenoyl-CoA => 3-Methylcrotonyl-CoA. 5-Methyl-3-oxo-4-hexenoyl-CoA + CoA <=> 3-Methylcrotonyl-CoA + Acetyl-CoA (R08095, EC 2.3.1.16). Catalysed by acetyl-CoA acyltransferase: SAKOR_00206.
